One subsystem of AGORA2 Bradyrhizobium yuanmingense CCBAU 05623, a genome-scale metabolic model of Bradyrhizobium yuanmingense CCBAU 05623, version 2.01: 10 reactions and 12 genes.

1. acyl-carrier protein synthase, EC 2.7.8.7
   apoprotein + CoA -> acyl carrier protein + H+ + adenosine 3,5-bismonophosphate(4-)  (cytosol)
   Genes: IC58_RS15160
   MetaNetX MNXR81542

2. 3-methyl-2-oxobutanoate hydroxymethyltransferase, EC 2.1.2.11
   3-methyl-2-oxobutanoate + H2O + 5,10-Methylenetetrahydrofolate -> 2-Dehydropantoate + 5,6,7,8-Tetrahydrofolate  (cytosol)
   Genes: IC58_RS29640
   MetaNetX MNXR3626

3. 2 dehydropantoate 2 reductase, EC 1.1.1.169
   2-Dehydropantoate + H+ + NADPH <-> NADP+ + (R)-Pantoate  (cytosol)
   Genes: IC58_RS10000 or (IC58_RS14025 or IC58_RS04605)
   MetaNetX MNXR1788

4. pantothenate synthase, EC 6.3.2.1
   beta-alanine + ATP + (R)-Pantoate -> AMP + H+ + (R)-Pantothenate + Diphosphate  (cytosol)
   Genes: IC58_RS29635 or IC58_RS28140 or IC58_RS38465
   MetaNetX MNXR4088

5. Pantothenate Kinase, EC 2.7.1.33
   ATP + (R)-Pantothenate -> D-4-Phosphopantothenate + ADP + H+  (cytosol)
   Genes: IC58_RS34240
   Rhea 16376; KEGG R03018; MetaNetX MNXR103050

6. Phosphopantothenate-Cysteine Ligase, EC 6.3.2.-, 6.3.2.5
   D-4-Phosphopantothenate + ATP + L-cysteine -> N-((R)-4-Phosphopantothenoyl)-L-cysteine + AMP + H+ + Diphosphate  (cytosol)
   Genes: IC58_RS19950
   Rhea 25159; KEGG R04230; MetaNetX MNXR103120

7. Phosphopantothenoylcysteine Decarboxylase, EC 4.1.1.36
   N-((R)-4-Phosphopantothenoyl)-L-cysteine + H+ -> CO2 + Pantetheine 4-phosphate  (cytosol)
   Genes: IC58_RS19950 and IC58_RS19950
   Rhea 16796; KEGG R03269; MetaNetX MNXR103098

8. Phosphopantetheine Adenylyltransferase (Ec 2.7.7.3)
   ATP + H+ + Pantetheine 4-phosphate -> Dephospho-CoA + Diphosphate  (cytosol)
   Genes: IC58_RS31670
   MetaNetX MNXR4514

9. Dephospho Coenzyme A Kinase, EC 2.7.1.24
   ATP + Dephospho-CoA -> ADP + CoA + H+  (cytosol)
   Genes: IC58_RS34155
   Rhea 18248; KEGG R00130; MetaNetX MNXR97762

10. (R)-4-Phosphopantothenate:L-Cysteine Ligase Ec:6.3.2.5
   D-4-Phosphopantothenate + CTP + L-cysteine -> N-((R)-4-Phosphopantothenoyl)-L-cysteine + CMP + H+ + Diphosphate  (cytosol)
   Genes: IC58_RS19950
   MetaNetX MNXR4400

Subsystem: CoA synthesis